Peptidoglycan biosynthesis - Aliarcobacter butzleri 7h1h
KEGG pathway abl00550
Organism: Aliarcobacter butzleri 7h1h (Prokaryotes > Bacteria > Campylobacterota > Aliarcobacter)
Projected from a reference pathway through KEGG orthologs, so not all of it need apply to this organism.
Class: Metabolism > Glycan biosynthesis and metabolism

Peptidoglycan is a macromolecule made of long aminosugar strands cross-linked by short peptides. It forms the cell wall in bacteria surrounding the cytoplasmic membrane. The glycan strands are typically comprised of repeating N-acetylglucosamine (GlcNAc) and N-acetylmuramic acid (MurNAc) disaccharides. Each MurNAc is linked to a peptide of three to five amino acid residues. Disaccharide subunits are first assembled on the cytoplasmic side of the bacterial membrane on a polyisoprenoid anchor (lipid I and II). Polymerization of disaccharide subunits by transglycosylases and cross-linking of glycan strands by transpeptidases occur on the other side of the membrane. Bacterial cell wall biosynthesis inhibitors form a major class of antibiotics.

Reactions:
UDP-N-acetyl-alpha-D-glucosamine => UDP-N-acetyl-3-(1-carboxyvinyl)-D-glucosamine. Phosphoenolpyruvate + UDP-N-acetyl-alpha-D-glucosamine <=> UDP-N-acetyl-3-(1-carboxyvinyl)-D-glucosamine + Orthophosphate (R00660, EC 2.5.1.7). Catalysed by UDP-N-acetylglucosamine 1-carboxyvinyltransferase: murA (A7H1H_1778).
UDP-N-acetyl-3-(1-carboxyvinyl)-D-glucosamine => UDP-N-acetylmuramate. UDP-N-acetylmuramate + NAD+ <=> UDP-N-acetyl-3-(1-carboxyvinyl)-D-glucosamine + NADH + H+ (R03191, EC 1.3.1.98). Catalysed by UDP-N-acetylmuramate dehydrogenase: murB (A7H1H_2180).
UDP-N-acetylmuramate => UDP-N-acetylmuramoyl-L-alanine. ATP + UDP-N-acetylmuramate + L-Alanine <=> ADP + Orthophosphate + UDP-N-acetylmuramoyl-L-alanine (R03193, EC 6.3.2.8). Catalysed by UDP-N-acetylmuramate--alanine ligase: murC (A7H1H_0236).
UDP-N-acetylmuramoyl-L-alanine => UDP-N-acetylmuramoyl-L-alanyl-D-glutamate. ATP + UDP-N-acetylmuramoyl-L-alanine + D-Glutamate <=> ADP + Orthophosphate + UDP-N-acetylmuramoyl-L-alanyl-D-glutamate (R02783, EC 6.3.2.9). Catalysed by UDP-N-acetylmuramoylalanine--D-glutamate ligase: murD (A7H1H_1831).
UDP-N-acetylmuramoyl-L-alanyl-gamma-D-glutamyl-L-lysine + D-Alanyl-D-alanine => UDPMurNAc(oyl-L-Ala-D-gamma-Glu-L-Lys-D-Ala-D-Ala). ATP + UDP-N-acetylmuramoyl-L-alanyl-gamma-D-glutamyl-L-lysine + D-Alanyl-D-alanine <=> ADP + Orthophosphate + UDPMurNAc(oyl-L-Ala-D-gamma-Glu-L-Lys-D-Ala-D-Ala) (R04573, EC 6.3.2.10). Catalysed by UDP-N-acetylmuramoyl-tripeptide--D-alanyl-D-alanine ligase: murF (A7H1H_0733).
UDPMurNAc(oyl-L-Ala-D-gamma-Glu-L-Lys-D-Ala-D-Ala) + di-trans,poly-cis-Undecaprenyl phosphate => MurAc(oyl-L-Ala-D-gamma-Glu-L-Lys-D-Ala-D-Ala)-diphospho-undecaprenol. UDPMurNAc(oyl-L-Ala-D-gamma-Glu-L-Lys-D-Ala-D-Ala) + di-trans,poly-cis-Undecaprenyl phosphate <=> UMP + MurAc(oyl-L-Ala-D-gamma-Glu-L-Lys-D-Ala-D-Ala)-diphospho-undecaprenol (R05629, EC 2.7.8.13). Catalysed by phospho-N-acetylmuramoyl-pentapeptide-transferase: mraY (A7H1H_1832).
MurAc(oyl-L-Ala-D-gamma-Glu-L-Lys-D-Ala-D-Ala)-diphospho-undecaprenol => Undecaprenyl-diphospho-N-acetylmuramoyl-(N-acetylglucosamine)-L-alanyl-gamma-D-glutamyl-L-lysyl-D-alanyl-D-alanine. MurAc(oyl-L-Ala-D-gamma-Glu-L-Lys-D-Ala-D-Ala)-diphospho-undecaprenol + UDP-N-acetyl-alpha-D-glucosamine <=> Undecaprenyl-diphospho-N-acetylmuramoyl-(N-acetylglucosamine)-L-alanyl-gamma-D-glutamyl-L-lysyl-D-alanyl-D-alanine + UDP (R05662, EC 2.4.1.227). Catalysed by UDP-N-acetylglucosamine--N-acetylmuramyl-(pentapeptide) pyrophosphoryl-undecaprenol N-acetylglucosamine transferase: murG (A7H1H_1844).
UDP-N-acetylmuramoyl-L-alanyl-D-glutamate => UDP-N-acetylmuramoyl-L-alanyl-gamma-D-glutamyl-meso-2,6-diaminopimelate. ATP + UDP-N-acetylmuramoyl-L-alanyl-D-glutamate + meso-2,6-Diaminoheptanedioate <=> ADP + Orthophosphate + UDP-N-acetylmuramoyl-L-alanyl-gamma-D-glutamyl-meso-2,6-diaminopimelate (R02788, EC 6.3.2.13). Catalysed by UDP-N-acetylmuramoyl-L-alanyl-D-glutamate--2,6-diaminopimelate ligase: murE (A7H1H_0531).
UDP-N-acetylmuramoyl-L-alanyl-gamma-D-glutamyl-meso-2,6-diaminopimelate + D-Alanyl-D-alanine => UDP-N-acetylmuramoyl-L-alanyl-D-glutamyl-6-carboxy-L-lysyl-D-alanyl-D-alanine. ATP + UDP-N-acetylmuramoyl-L-alanyl-gamma-D-glutamyl-meso-2,6-diaminopimelate + D-Alanyl-D-alanine <=> ADP + Orthophosphate + UDP-N-acetylmuramoyl-L-alanyl-D-glutamyl-6-carboxy-L-lysyl-D-alanyl-D-alanine (R04617, EC 6.3.2.10). Catalysed by UDP-N-acetylmuramoyl-tripeptide--D-alanyl-D-alanine ligase: murF.
UDP-N-acetylmuramoyl-L-alanyl-D-glutamyl-6-carboxy-L-lysyl-D-alanyl-D-alanine + di-trans,poly-cis-Undecaprenyl phosphate => Undecaprenyl-diphospho-N-acetylmuramoyl-L-alanyl-D-glutamyl-meso-2,6-diaminopimeloyl-D-alanyl-D-alanine. UDP-N-acetylmuramoyl-L-alanyl-D-glutamyl-6-carboxy-L-lysyl-D-alanyl-D-alanine + di-trans,poly-cis-Undecaprenyl phosphate <=> UMP + Undecaprenyl-diphospho-N-acetylmuramoyl-L-alanyl-D-glutamyl-meso-2,6-diaminopimeloyl-D-alanyl-D-alanine (R05630, EC 2.7.8.13). Catalysed by phospho-N-acetylmuramoyl-pentapeptide-transferase: mraY.
Undecaprenyl-diphospho-N-acetylmuramoyl-L-alanyl-D-glutamyl-meso-2,6-diaminopimeloyl-D-alanyl-D-alanine => Undecaprenyl-diphospho-N-acetylmuramoyl-(N-acetylglucosamine)-L-alanyl-D-glutamyl-meso-2,6-diaminopimeloyl-D-alanyl-D-alanine. Undecaprenyl-diphospho-N-acetylmuramoyl-L-alanyl-D-glutamyl-meso-2,6-diaminopimeloyl-D-alanyl-D-alanine + UDP-N-acetyl-alpha-D-glucosamine <=> Undecaprenyl-diphospho-N-acetylmuramoyl-(N-acetylglucosamine)-L-alanyl-D-glutamyl-meso-2,6-diaminopimeloyl-D-alanyl-D-alanine + UDP (R05032, EC 2.4.1.227). Catalysed by UDP-N-acetylglucosamine--N-acetylmuramyl-(pentapeptide) pyrophosphoryl-undecaprenol N-acetylglucosamine transferase: murG.
UDP-N-acetyl-3-(1-carboxyvinyl)-D-glucosamine => UDP-N-acetylmuramate. UDP-N-acetylmuramate + NADP+ <=> UDP-N-acetyl-3-(1-carboxyvinyl)-D-glucosamine + NADPH + H+ (R03192, EC 1.3.1.98). Catalysed by UDP-N-acetylmuramate dehydrogenase: murB.
D-Alanine <=> D-Alanyl-D-alanine. ATP + 2 D-Alanine <=> ADP + Orthophosphate + D-Alanyl-D-alanine (R01150, EC 6.3.2.4). Catalysed by D-alanine-D-alanine ligase: ddlA (A7H1H_0731).
trans,trans-Farnesyl diphosphate => di-trans,poly-cis-Undecaprenyl diphosphate. trans,trans-Farnesyl diphosphate + 8 Isopentenyl diphosphate <=> di-trans,poly-cis-Undecaprenyl diphosphate + 8 Diphosphate (R06447, EC 2.5.1.31). Catalysed by undecaprenyl diphosphate synthase: uppS (A7H1H_2134).
di-trans,poly-cis-Undecaprenyl diphosphate => di-trans,poly-cis-Undecaprenyl phosphate. di-trans,poly-cis-Undecaprenyl diphosphate + H2O <=> di-trans,poly-cis-Undecaprenyl phosphate + Orthophosphate (R05627, EC 3.6.1.27). Catalysed by undecaprenyl-diphosphatase: uppP (A7H1H_1843).

Other genes on the map:
pbpA (A7H1H_1835): penicillin-binding protein 1A [K05366; EC 2.4.99.28, 3.4.16.4]
ftsW (A7H1H_1845): cell division protein, FtsW/RodA/SpoVE family [K03588; EC 2.4.99.28]
rodA (A7H1H_1012): rod shape-determining protein [K05837; EC 2.4.99.28]
pbpC (A7H1H_1004): penicillin-binding protein 2 [K05515; EC 3.4.16.4]
ftsI (A7H1H_1846): cell division protein FtsI/penicillin-binding protein [K03587; EC 3.4.16.4]
dacA (A7H1H_0111): serine-type D-Ala-D-Ala carboxypeptidase [K07258; EC 3.4.16.4]
